One subsystem of 1120943.3 (emmamglass/ProbioticsAndWomensHealth), a genome-scale metabolic model of Actinomyces gerencseriae DSM 6844: 14 reactions and 12 genes.
The model file names no subsystems; reactions are grouped by the subsystem or pathway that their identifiers have in BiGG, VMH, KEGG or MetaCyc, so a group may be only a fragment of its pathway.
Gene identifiers with a prefix, such as gtl:EP073_03675, appear to be sequence matches in KEGG and can belong to other species.

- Pantoate + NADP ⇌ 2-Dehydropantoate + NADPH + H+ in the cytosol. (R)-Pantoate:NADP+ 2-oxidoreductase (EC 1.1.1.169), encoded by gtl:EP073_03675 or llu:AKJ09_00304.
- H2O + 3-Methyl-2-oxobutanoate + 5-10-Methylenetetrahydrofolate ⇌ Tetrahydrofolate + 2-Dehydropantoate in the cytosol. 3-CH3-2-OXOBUTANOATE-OH-CH3-XFER-RXN (EC 2.1.2.11), encoded by avc:NCTC10951_00629.
- apo-ACP + CoA ⇌ Adenosine 3-5-bisphosphate + ACP in the cytosol. CoA:apo-[acyl-carrier-protein] pantetheinephosphotransferase (EC 2.7.8.-, 2.7.8.7), encoded by acto:C3V41_03480.
- 2 Pyruvate + H+ → CO2 + ALCTT in the cytosol. Acetolactate Synthase (EC 2.2.1.6), encoded by ard:AXF14_00360 or ahw:NCTC11636_02601.
- ALCTT + NADPH + H+ ⇌ 2,3-Dihydroxy-isovalerate + NADP in the cytosol. 2,3-Dihydroxy-3-Methylbutanoate:Nadp+ Oxidoreductase (Isomerizing) (EC 1.1.1.86), encoded by acto:C3V41_05070.
- 2,3-Dihydroxy-isovalerate → H2O + 3-Methyl-2-oxobutanoate in the cytosol. 2,3-Dihydroxy-3-methylbutanoate hydro-lyase (EC 4.2.1.9), encoded by acq:AM609_11135.
- Pantetheine + ATP ⇌ Phosphopantetheine + ADP + H+ in the cytosol. ATP:pantothenate 4'-phosphotransferase (EC 2.7.1.33, 2.7.1.34), encoded by actz:CWT12_10235.
- Phosphopantetheine + ATP → Dephospho-CoA + PPi in the cytosol. Pantetheine-Phosphate Adenylyltransferase (EC 2.7.7.3), encoded by ard:AXF14_12430.
- ATP + Dephospho-CoA → ADP + CoA + H+ in the cytosol. Dephospho-Coa Kinase (EC 2.7.1.24), encoded by ahw:NCTC11636_00442.
- N-Pantothenoylcysteine + ATP ⇌ ADP + H+ + (R)-4'-Phosphopantothenoyl-L-cysteine in the cytosol. ATP:pantothenate 4'-phosphotransferase (EC 2.7.1.33), encoded by actz:CWT12_10235.
- (R)-4'-Phosphopantothenoyl-L-cysteine + H+ → CO2 + Phosphopantetheine in the cytosol. N-[(R)-4'-Phosphopantothenoyl]-L-cysteine carboxy-lyase (EC 4.1.1.36), encoded by ahw:NCTC11636_00323.
- H2O [cytosol] + ATP [cytosol] + PAN [extracellular] → ADP [cytosol] + Phosphate [cytosol] + H+ [cytosol] + PAN [cytosol]. ATP:pantothenate 4-phosphotransferase, no gene assigned.
- PAN + ATP ⇌ ADP + H+ + 4-phosphopantothenate in the cytosol. ATP:pantothenate 4'-phosphotransferase (EC 2.7.1.33), encoded by actz:CWT12_10235.
- 4-phosphopantothenate + CTP + L-Cysteine → PPi + CMP + 2 H+ + (R)-4'-Phosphopantothenoyl-L-cysteine in the cytosol. (R)-4'-Phosphopantothenate:L-Cysteine Ligase (EC 6.3.2.5), encoded by ahw:NCTC11636_00323.

Genes: ard:AXF14_12430, ahw:NCTC11636_00323, gtl:EP073_03675, llu:AKJ09_00304, acto:C3V41_03480, avc:NCTC10951_00629, acto:C3V41_05070, ard:AXF14_00360, ahw:NCTC11636_02601, acq:AM609_11135, actz:CWT12_10235, ahw:NCTC11636_00442

Subsystem: Pantothenate and CoA biosynthesis